Cardiolipin Biosynthesis CL(8:0/14:0/i-19:0/i-22:0) (SMP0674895)

Organism: Rattus norvegicus
Category: Metabolite Pathway / Metabolic
Propagated by homology from SMP0230480

Summary
Cardiolipin (CL) is an important component of the inner mitochondrial membrane where it constitutes about 20% of the total lipid composition. It is essential for the optimal function of numerous enzymes that are involved in mitochondrial energy metabolism (Wikipedia). Cardiolipin biosynthesis occurs mainly in the mitochondria, but there also exists an alternative synthesis route for CDP-diacylglycerol that takes place in the endoplasmic reticulum. This second route may supplement this pathway. All membrane-localized enzymes are coloured dark green in the image. First, dihydroxyacetone phosphate (or glycerone phosphate) from glycolysis is used by the cytosolic enzyme glycerol-3-phosphate dehydrogenase [NAD(+)] to synthesize sn-glycerol 3-phosphate. Second, the mitochondrial outer membrane enzyme glycerol-3-phosphate acyltransferase esterifies an acyl-group to the sn-1 position of sn-glycerol 3-phosphate to form 1-acyl-sn-glycerol 3-phosphate (lysophosphatidic acid or LPA). Third, the enzyme 1-acyl-sn-glycerol-3-phosphate acyltransferase converts LPA into phosphatidic acid (PA or 1,2-diacyl-sn-glycerol 3-phosphate) by esterifying an acyl-group to the sn-2 position of the glycerol backbone. PA is then transferred to the inner mitochondrial membrane to continue cardiolipin synthesis. Fourth, magnesium-dependent phosphatidate cytidylyltransferase catalyzes the conversion of PA into CDP-diacylglycerol. Fifth, CDP-diacylglycerol--glycerol-3-phosphate 3-phosphatidyltransferase synthesizes phosphatidylglycerophosphate (PGP). Sixth, phosphatidylglycerophosphatase and protein-tyrosine phosphatase dephosphorylates PGP to form phosphatidylglycerol (PG). Last, cardiolipin synthase catalyzes the synthesis of cardiolipin by transferring a phosphatidyl group from a second CDP-diacylglycerol to PG. It requires a divalent metal cation cofactor.

References
PMID 15057822, PMID 22673903, PMID 15489334, PMID 15632090